Methionine metabolism in Pseudomonas aeruginosa PAO1
Subsystem of pseudomodel (karthik1290/Metrec), a genome-scale metabolic model of Pseudomonas aeruginosa PAO1. It holds 10 reactions and 7 genes.

- O-Acetyl-L-homoserine + Methanethiol => H+ + Acetate + L-Methionine in the cytoplasm or cytosol. O-acetylhomoserine (thiol)-lyase (EC 4.2.99.10), encoded by metY [PA5025].
- ATP + L-Methionine + tRNA(Met) => AMP + Diphosphate + L-Methionyl-tRNA (Met) in the cytoplasm or cytosol. Methionyl-tRNA synthetase (EC 6.1.1.10), encoded by metG [PA3482].
- H2O + 2,3-diketo5-methylthio-1-phosphopentane => 2 H+ + Phosphate + 1,2-dihydroxy-3-keto-5-methylthiopentene in the cytoplasm or cytosol. enolase-phosphatase E-1, encoded by masA [PA1685].
- O2 + 1,2-dihydroxy-3-keto-5-methylthiopentene => Formate + 2-keto-4-methylthiobutyrate in the cytoplasm or cytosol. 1,2-dihydroxy-3-keto-5-methylthiopentene dioxygenase (2-keto-4-methylthiobutyrate), encoded by PA1684.
- 2-keto-4-methylthiobutyrate + L-Phenylalanine => L-Methionine + 2-oxo-3-p-tolylpropanate in the cytoplasm or cytosol. 2-keto-4-methylthiobutyrate transamination, encoded by PA3139.
- 2-keto-4-methylthiobutyrate + L-Tyrosine => L-Methionine + 3-(4-Hydroxyphenyl)pyruvate in the cytoplasm or cytosol. 2-keto-4-methylthiobutyrate transamination, encoded by PA3139.
- L-Glutamine + 2-keto-4-methylthiobutyrate => L-Methionine + 4-carbamoyl-2-oxobutanate in the cytoplasm or cytosol. 2-keto-4-methylthiobutyrate transamination, encoded by PA3139.
- O2 + 1,2-dihydroxy-3-keto-5-methylthiopentene => Formate + 3-Methylthiopropionate + Carbon monoxide in the cytoplasm or cytosol. 1,2-dihydroxy-3-keto-5-methylthiopentene dioxygenase (3-methylthiopropionate), encoded by PA1684.
- Phosphate + 5-Methylthioadenosine => Adenine + 5-Methylthio-5-deoxy-D-ribose 1-phosphate in the cytoplasm or cytosol. 5'-methylthioadenosine phosphorylase (EC 2.4.2.28), encoded by PA3004.
- Hydrogen sulfide + O-Succinyl-L-homoserine => L-Homocysteine + Succinate in the cytoplasm or cytosol. O-succinylhomoserine lyase (H2S) (EC 4.2.99.9), encoded by metZ [PA3107].